Lactobacillus plantarum 19L3 (Tjmoutinho/Lactobacillus): Cysteine and methionine metabolism
Organism: Lactiplantibacillus plantarum 19L3
18 reactions and 19 genes.
The model file names no subsystems; reactions are grouped by the subsystem or pathway that their identifiers have in BiGG, VMH, KEGG or MetaCyc, so a group may be only a fragment of its pathway.

reaction | equation | compartment | EC | gene rule | PMID
acetyl-CoA:L-serine O-acetyltransferase | Acetyl-CoA + L-Serine -> CoA + O-Acetyl-L-serine | cytosol | 2.3.1.30 | 1399793_._4_._peg_._1623 | -
Methylthioadenosine methylthioribohydrolase | H2O + 5-Methylthioadenosine <-> Adenine + 5-Methylthio-D-ribose | cytosol | 3.2.2.16, 3.2.2.9 | 1399793_._4_._peg_._2760 and 1399793_._4_._peg_._2760 | -
S-Adenosyl-L-homocysteine homocysteinylribohydrolase | H2O + S-Adenosyl-homocysteine <-> Adenine + S-Ribosylhomocysteine | cytosol | 3.2.2.9 | 1399793_._4_._peg_._2760 and 1399793_._4_._peg_._2760 | -
L-Cysteine hydrogen-sulfide-lyase (deaminating; pyruvate-forming) | H2O + L-Cysteine -> NH3 + Pyruvate + H+ + H2S | cytosol | 4.1.99.1, 4.4.1.1, 4.4.1.28 | 1399793_._4_._peg_._1622 | -
O4-succinyl-L-homoserine:hydrogen sulfide S-(3-amino-3-carboxypropyl)transferase | H2S + O-Succinyl-L-homoserine -> Succinate + Homocysteine | cytosol | 2.5.1.-, 2.5.1.48 | 1399793_._4_._peg_._2147 | -
S-Adenosyl-L-methionine:L-homocysteine S-methyltransferase | S-Adenosyl-L-methionine + Homocysteine -> S-Adenosyl-homocysteine + L-Methionine + H+ | cytosol | 2.1.1.10 | 1399793_._4_._peg_._2023 | -
S-Adenosyl-L-homocysteine hydrolase | H2O + S-Adenosyl-homocysteine <-> Homocysteine + Adenosine | cytosol | 3.3.1.1 | 1399793_._4_._peg_._3085 | -
5-Methyltetrahydropteroyltri-L-glutamate:L-homocysteine S-methyltransferase | Homocysteine + 5-Methyltetrahydropteroyltri-L-glutamate <-> L-Methionine + Tetrahydropteroyltri-L-glutamate | cytosol | 2.1.1.14 | 1399793_._4_._peg_._1570 or 1399793_._4_._peg_._2742 or 1399793_._4_._peg_._2743 | -
ATP:L-methionine S-adenosyltransferase | H2O + ATP + L-Methionine -> Phosphate + PPi + S-Adenosyl-L-methionine + H+ | cytosol | 2.5.1.6 | 1399793_._4_._peg_._2020 | -
2-keto-4-methylthiobutyrate transamination | L-Glutamate + 4-methylthio 2-oxobutyrate <-> 2-Oxoglutarate + L-Methionine | cytosol | 2.6.1.5, 2.6.1.57 | 1399793_._4_._peg_._915 | -
5-Methyltetrahydrofolate:L-homocysteine S-methyltransferase | Homocysteine + 5-Methyltetrahydrofolate -> L-Methionine + Tetrahydrofolate | cytosol | 2.1.1.13 | - | -
O-acetyl-L-homoserine:hydrogen sulfide S-(3-amino-3-carboxypropyl)transferase | H2S + O-Acetyl-L-homoserine -> Acetate + Homocysteine | cytosol | 2.5.1.49, 4.2.99.10 | 1399793_._4_._peg_._2147 | -
O-Acetyl-L-homoserine succinate-lyase (adding cysteine) | L-Cysteine + O-Acetyl-L-homoserine <-> Acetate + H+ + Cystathionine | cytosol | 2.5.1.48 | 1399793_._4_._peg_._1765 | -
Acetyl-CoA:L-homoserine O-acetyltransferase | Acetyl-CoA + L-Homoserine -> CoA + O-Acetyl-L-homoserine | cytosol | 2.3.1.31 | 1399793_._4_._peg_._896 | -
O-acetyl-L-homoserine acetate-lyase (L-homocysteine forming) | H2S2O3 + O-Acetyl-L-homoserine + trdrd -> Acetate + H+ + Sulfite + Homocysteine + trdox | cytosol | - | 1399793_._4_._peg_._2147 | -
3-Mercaptolactate:NAD+ oxidoreductase | NAD + 3-Mercaptolactate <-> NADH + H+ + Mercaptopyruvate | cytosol | 1.1.1.27 | 1399793_._4_._peg_._1257 or 1399793_._4_._peg_._1519 or 1399793_._4_._peg_._2357 or 1399793_._4_._peg_._904 or 1399793_._4_._peg_._924 | -
Succinyl-CoA:L-homoserine O-succinyltransferase | Succinyl-CoA + L-Homoserine -> CoA + O-Succinyl-L-homoserine | cytosol | 2.3.1.46 | 1399793_._4_._peg_._2146 | -
O-Succinyl-L-homoserine succinate-lyase (deaminating; 2-oxobutanoate-forming) | H2O + O-Succinyl-L-homoserine -> NH3 + Succinate + H+ + 2-Oxobutyrate | cytosol | 2.5.1.48, 4.3.1.- | 1399793_._4_._peg_._1765 | -